One subsystem of Lactobacillus casei UCD174 (Tjmoutinho/Lactobacillus), a genome-scale metabolic model of Lacticaseibacillus casei UCD174: 7 reactions and 6 genes.
The model file names no subsystems; reactions are grouped by the subsystem or pathway that their identifiers have in BiGG, VMH, KEGG or MetaCyc, so a group may be only a fragment of its pathway.

reaction | equation | compartment | EC | gene rule | PMID
L-Tyrosine:2-oxoglutarate aminotransferase | 2-Oxoglutarate + L-Tyrosine ⇌ L-Glutamate + p-hydroxyphenylpyruvate | cytosol | 2.6.1.1, 2.6.1.5, 2.6.1.57 | (1051659_._3_._peg_._1632 or 1051659_._3_._peg_._404) or (1051659_._3_._peg_._2414 or 1051659_._3_._peg_._907) or (1051659_._3_._peg_._1564 or 1051659_._3_._peg_._1575) | -
S-adenosyl-L-methionine:3-(all-trans-octaprenyl)benzene-1,2-diol 2-O-methyltransferase | S-Adenosyl-L-methionine + 2-Octaprenyl-6-hydroxyphenol → S-Adenosyl-homocysteine + H+ + 2-Octaprenyl-6-methoxyphenol | cytosol | 2.1.1.222 | - | -
rxn03397_c | S-Adenosyl-L-methionine + 2-Octaprenyl-6-methoxy-1,4-benzoquinone → S-Adenosyl-homocysteine + H+ + 2-Octaprenyl-3-methyl-6-methoxy-1,4-benzoquinone | cytosol | 2.1.1.201 | - | -
2-Octaprenyl-3-methyl-6-methoxy-1,4-benzoquinone ,NADPH2:oxygen oxidoreductase | NADPH + O2 + H+ + 2-Octaprenyl-3-methyl-6-methoxy-1,4-benzoquinone → H2O + NADP + 2-Octaprenyl-3-methyl-5-hydroxy-6-methoxy-1,4-benzoquinone | cytosol | 1.14.13.- | - | -
3-demethylubiquinone-9 3-o-methyltransferase | S-Adenosyl-L-methionine + 2-Octaprenyl-3-methyl-5-hydroxy-6-methoxy-1,4-benzoquinone → S-Adenosyl-homocysteine + H+ + Ubiquinone-8 | cytosol | 2.1.1.64 | - | -
all-trans-octaprenyl-diphosphate:4-hydroxybenzoate 3-octaprenyltransferase | 4-Hydroxybenzoate + Farnesylfarnesylgeraniol → PPi + H+ + 3-Octaprenyl-4-hydroxybenzoate | cytosol | 2.5.1.-, 2.5.1.39 | - | -
3-octaprenyl-4-hydroxybenzoate carboxy-lyase | H+ + 3-Octaprenyl-4-hydroxybenzoate → CO2 + 2-Octaprenylphenol | cytosol | 4.1.1.- | - | -

Subsystem: Ubiquinone and other terpenoid-quinone biosynthesis